One subsystem of 1309.182 (emmamglass/ProbioticsAndWomensHealth), a genome-scale metabolic model of Streptococcus mutans: 15 reactions and 18 genes.
The model file names no subsystems; reactions are grouped by the subsystem or pathway that their identifiers have in BiGG, VMH, KEGG or MetaCyc, so a group may be only a fragment of its pathway.
The model names genes by KEGG entries, such as smj:SMULJ23_1786. These are probably homologs, not this organism's own genes.

reaction | equation | compartment | EC | gene rule | PMID
rxn11965 | TRHL + Protein N-pros-phosphohistidine <=> Trehalose 6-phosphate + Protein histidine | cytosol | 2.7.1.69 | smj:SMULJ23_1786 | -
Alpha,Alpha-Trehalose-6-Phosphate Phosphoglucohydrolase | H2O + Trehalose 6-phosphate <=> ALPHA-D-GLUCOSE + 6-O-phosphonato-alpha-D-glucopyranose | cytosol | 3.2.1.122 | smj:SMULJ23_1785 | -
R06088 | Sucrose + H2O <=> ALPHA-D-GLUCOSE + FRUCTOSE | cytosol | 3.2.1.20, 3.2.1.26, 3.2.1.48 | smu:SMU_1843 or laci:CW733_16145 | -
Isomaltose 6-alpha-D-glucanohydrolase | Brachiose + H2O <=> beta-D-Glucose + ALPHA-D-GLUCOSE | cytosol | 3.2.1.10 | cbe:Cbei_0735 | -
Cellobiose Glucohydrolase | CELB + H2O <=> 2 beta-D-Glucose | cytosol | 3.2.1.21 | noa:BKM31_32915 | -
maltose glucohydrolase | H2O + Maltose <=> 2 ALPHA-D-GLUCOSE | cytosol | 3.2.1.20 | laci:CW733_16145 | -
Hexokinase | ATP + FRUCTOSE <=> ADP + H+ + 6-O-phosphonato-beta-D-fructofuranose | cytosol | 2.7.1.1, 2.7.1.4 | smc:SmuNN2025_0297 | -
Protein-N(pai)-phosphohistidine:sugar N(pai)-phosphotransferase | Maltose + Protein N-pros-phosphohistidine <=> maltose-6-phosphate + Protein histidine | cytosol | 2.7.1.69 | smc:SmuNN2025_1792 | -
R06212 | Sucrose + Protein N-pros-phosphohistidine <=> 6-Phosphosucrose + Protein histidine | cytosol | 2.7.1.69 | cpat:CLPA_c29830 or smu:SMU_1841 | -
Beta-Fructofuranosidase | 6-Phosphosucrose + H2O <=> D-glucose-6-phosphate + D-Fructose | cytosol | 3.2.1.26 | smu:SMU_1843 | -
Sucrose:Phosphate Alpha-D-Glucosyltransferase | Phosphate + Sucrose <=> D-Fructose + Glucose-1-phosphate | cytosol | 2.4.1.7 | smut:SMUGS5_03925 | -
Adenosine Diphosphate Glucose Pyrophosphorylase | ATP + Glucose-1-phosphate => PPi + ADPglucose | cytosol | 2.7.7.27 | smc:SmuNN2025_0568 or smc:SmuNN2025_0567 | -
1,4-alpha-D-Glucan:orthophosphate alpha-D-glucosyltransferase | Amylose + Glucose-1-phosphate <=> Phosphate + Starch | cytosol | 2.4.1.1 | smc:SmuNN2025_0545 or smut:SMUGS5_06940 or smc:SmuNN2025_0546 or smc:SmuNN2025_0570 | -
D-Glucoside glucohydrolase | D-Glucoside + H2O <=> ROH + D-Glucose | cytosol | 3.2.1.21 | noa:BKM31_32915 | -
beta-D-Glucose 1-phosphate 1,6-phosphomutase | beta-D-Glucose 1-phosphate <=> beta-D-Glucose 6-phosphate | cytosol | 5.4.2.6 | ste:STER_0426 | -

Subsystem: Starch and sucrose metabolism